One subsystem of modelKMX_SOD (edkerk/pcSecYeastSpecies), a genome-scale metabolic model of an organism or community that the file does not name: 21468 reactions and 269 genes (part 2 of 97).
The model file names no subsystems; reactions are grouped by the subsystem or pathway that their identifiers have in BiGG, VMH, KEGG or MetaCyc, so a group may be only a fragment of its pathway.

148. KLMA 10089 cycle accumulation sec acc kar2p complex
   170 H2O[endoplasmic reticulum] + 170 ATP [endoplasmic reticulum] + KLMA_10089_misf2 [endoplasmic reticulum] => 170 H+[endoplasmic reticulum] + 170 phosphate [endoplasmic reticulum] + 170 ADP [endoplasmic reticulum] + KLMA_10089_misfolding_acc [endoplasmic reticulum]

149. KLMA_10089_COPII_TransM_ERGL1B_sec_Sec12p_Sar1p_Sec23p_Sec24p_Bet1p_Bos1p_complex Pre budding complex forming for soluble proteins
   H2O[endoplasmic reticulum] + GTP [endoplasmic reticulum] + KLMA_10089 [endoplasmic reticulum] => H+[endoplasmic reticulum] + GDP [endoplasmic reticulum] + phosphate [endoplasmic reticulum] + KLMA_10089_COP_coated [endoplasmic reticulum]

150. KLMA_10089_COPII_common_ERGLA_Sec12p_Sar1p_Sec23p_Sec24p_Erv29p COPII formation
   KLMA_10089_COP_coated [endoplasmic reticulum] => KLMA 10089 COP coated [cytoplasm]

151. KLMA_10089_COPII_common_ERGLA_Ypt1p_Uso1p_bug1p_Bet3p_Bet5p_Trs20p_Trs23p_Trs31p_Trs33p COPII fusion
   H2O [cytoplasm] + GTP [cytoplasm] + KLMA 10089 COP coated [cytoplasm] => H+ [cytoplasm] + phosphate [cytoplasm] + GDP [cytoplasm] + KLMA_10089[Golgi] [Golgi]

152. KLMA 10106 ERAD misfold sec Kar2p complex
   15 H2O[endoplasmic reticulum] + 15 ATP [endoplasmic reticulum] + KLMA_10106 [endoplasmic reticulum] => 15 H+[endoplasmic reticulum] + 15 phosphate [endoplasmic reticulum] + 15 ADP [endoplasmic reticulum] + KLMA_10106_misf [endoplasmic reticulum]

153. KLMA 10106 cycle accumulation sec acc kar2p complex
   150 H2O[endoplasmic reticulum] + 150 ATP [endoplasmic reticulum] + KLMA_10106_misf2 [endoplasmic reticulum] => 150 H+[endoplasmic reticulum] + 150 phosphate [endoplasmic reticulum] + 150 ADP [endoplasmic reticulum] + KLMA_10106_misfolding_acc [endoplasmic reticulum]

154. KLMA_10106_COPII_TransM_ERGL1B_sec_Sec12p_Sar1p_Sec23p_Sec24p_Bet1p_Bos1p_complex Pre budding complex forming for soluble proteins
   H2O[endoplasmic reticulum] + GTP [endoplasmic reticulum] + KLMA_10106 [endoplasmic reticulum] => H+[endoplasmic reticulum] + GDP [endoplasmic reticulum] + phosphate [endoplasmic reticulum] + KLMA_10106_COP_coated [endoplasmic reticulum]

155. KLMA_10106_COPII_common_ERGLA_Sec12p_Sar1p_Sec23p_Sec24p_Erv29p COPII formation
   KLMA_10106_COP_coated [endoplasmic reticulum] => KLMA 10106 COP coated [cytoplasm]

156. KLMA_10106_COPII_common_ERGLA_Ypt1p_Uso1p_bug1p_Bet3p_Bet5p_Trs20p_Trs23p_Trs31p_Trs33p COPII fusion
   H2O [cytoplasm] + GTP [cytoplasm] + KLMA 10106 COP coated [cytoplasm] => H+ [cytoplasm] + phosphate [cytoplasm] + GDP [cytoplasm] + KLMA_10106[Golgi] [Golgi]

157. KLMA 10107 ERAD misfold sec Kar2p complex
   14 H2O[endoplasmic reticulum] + 14 ATP [endoplasmic reticulum] + KLMA_10107 [endoplasmic reticulum] => 14 H+[endoplasmic reticulum] + 14 phosphate [endoplasmic reticulum] + 14 ADP [endoplasmic reticulum] + KLMA_10107_misf [endoplasmic reticulum]

158. KLMA 10107 cycle accumulation sec acc kar2p complex
   140 H2O[endoplasmic reticulum] + 140 ATP [endoplasmic reticulum] + KLMA_10107_misf2 [endoplasmic reticulum] => 140 H+[endoplasmic reticulum] + 140 phosphate [endoplasmic reticulum] + 140 ADP [endoplasmic reticulum] + KLMA_10107_misfolding_acc [endoplasmic reticulum]

159. KLMA_10107_COPII_TransM_ERGL1B_sec_Sec12p_Sar1p_Sec23p_Sec24p_Bet1p_Bos1p_complex Pre budding complex forming for soluble proteins
   H2O[endoplasmic reticulum] + GTP [endoplasmic reticulum] + KLMA_10107 [endoplasmic reticulum] => H+[endoplasmic reticulum] + GDP [endoplasmic reticulum] + phosphate [endoplasmic reticulum] + KLMA_10107_COP_coated [endoplasmic reticulum]

160. KLMA_10107_COPII_common_ERGLA_Sec12p_Sar1p_Sec23p_Sec24p_Erv29p COPII formation
   KLMA_10107_COP_coated [endoplasmic reticulum] => KLMA 10107 COP coated [cytoplasm]

161. KLMA_10107_COPII_common_ERGLA_Ypt1p_Uso1p_bug1p_Bet3p_Bet5p_Trs20p_Trs23p_Trs31p_Trs33p COPII fusion
   H2O [cytoplasm] + GTP [cytoplasm] + KLMA 10107 COP coated [cytoplasm] => H+ [cytoplasm] + phosphate [cytoplasm] + GDP [cytoplasm] + KLMA_10107[Golgi] [Golgi]

162. KLMA 10155 ERAD misfold sec Kar2p complex
   23 H2O[endoplasmic reticulum] + 23 ATP [endoplasmic reticulum] + KLMA_10155 [endoplasmic reticulum] => 23 H+[endoplasmic reticulum] + 23 phosphate [endoplasmic reticulum] + 23 ADP [endoplasmic reticulum] + KLMA_10155_misf [endoplasmic reticulum]

163. KLMA 10155 cycle accumulation sec acc kar2p complex
   230 H2O[endoplasmic reticulum] + 230 ATP [endoplasmic reticulum] + KLMA_10155_misf2 [endoplasmic reticulum] => 230 H+[endoplasmic reticulum] + 230 phosphate [endoplasmic reticulum] + 230 ADP [endoplasmic reticulum] + KLMA_10155_misfolding_acc [endoplasmic reticulum]

164. KLMA_10155_COPII_TransM_ERGL1B_sec_Sec12p_Sar1p_Sec23p_Sec24p_Bet1p_Bos1p_complex Pre budding complex forming for soluble proteins
   H2O[endoplasmic reticulum] + GTP [endoplasmic reticulum] + KLMA_10155 [endoplasmic reticulum] => H+[endoplasmic reticulum] + GDP [endoplasmic reticulum] + phosphate [endoplasmic reticulum] + KLMA_10155_COP_coated [endoplasmic reticulum]

165. KLMA_10155_COPII_common_ERGLA_Sec12p_Sar1p_Sec23p_Sec24p_Erv29p COPII formation
   KLMA_10155_COP_coated [endoplasmic reticulum] => KLMA 10155 COP coated [cytoplasm]

166. KLMA_10155_COPII_common_ERGLA_Ypt1p_Uso1p_bug1p_Bet3p_Bet5p_Trs20p_Trs23p_Trs31p_Trs33p COPII fusion
   H2O [cytoplasm] + GTP [cytoplasm] + KLMA 10155 COP coated [cytoplasm] => H+ [cytoplasm] + phosphate [cytoplasm] + GDP [cytoplasm] + KLMA_10155[Golgi] [Golgi]

167. KLMA 10159 ERAD misfold sec Kar2p complex
   9 H2O[endoplasmic reticulum] + 9 ATP [endoplasmic reticulum] + KLMA_10159 [endoplasmic reticulum] => 9 H+[endoplasmic reticulum] + 9 phosphate [endoplasmic reticulum] + 9 ADP [endoplasmic reticulum] + KLMA_10159_misf [endoplasmic reticulum]

168. KLMA 10159 cycle accumulation sec acc kar2p complex
   90 H2O[endoplasmic reticulum] + 90 ATP [endoplasmic reticulum] + KLMA_10159_misf2 [endoplasmic reticulum] => 90 H+[endoplasmic reticulum] + 90 phosphate [endoplasmic reticulum] + 90 ADP [endoplasmic reticulum] + KLMA_10159_misfolding_acc [endoplasmic reticulum]

169. KLMA_10159_COPII_TransM_ERGL1B_sec_Sec12p_Sar1p_Sec23p_Sec24p_Bet1p_Bos1p_complex Pre budding complex forming for soluble proteins
   H2O[endoplasmic reticulum] + GTP [endoplasmic reticulum] + KLMA_10159 [endoplasmic reticulum] => H+[endoplasmic reticulum] + GDP [endoplasmic reticulum] + phosphate [endoplasmic reticulum] + KLMA_10159_COP_coated [endoplasmic reticulum]

170. KLMA_10159_COPII_common_ERGLA_Sec12p_Sar1p_Sec23p_Sec24p_Erv29p COPII formation
   KLMA_10159_COP_coated [endoplasmic reticulum] => KLMA 10159 COP coated [cytoplasm]

171. KLMA_10159_COPII_common_ERGLA_Ypt1p_Uso1p_bug1p_Bet3p_Bet5p_Trs20p_Trs23p_Trs31p_Trs33p COPII fusion
   H2O [cytoplasm] + GTP [cytoplasm] + KLMA 10159 COP coated [cytoplasm] => H+ [cytoplasm] + phosphate [cytoplasm] + GDP [cytoplasm] + KLMA_10159[Golgi] [Golgi]

172. KLMA_10169_ERNG_FLI_NG_Cwh41p_complex ER Glycan trimming I
   H2O[endoplasmic reticulum] + KLMA_10169_G3M9 [endoplasmic reticulum] => D-glucose[endoplasmic reticulum] + KLMA_10169_G2M9 [endoplasmic reticulum]

173. KLMA_10169_ERNG_FLII_NG_Rot2p_complex ER Glycan trimming II
   H2O[endoplasmic reticulum] + KLMA_10169_G2M9 [endoplasmic reticulum] => D-glucose[endoplasmic reticulum] + KLMA_10169_G1M9 [endoplasmic reticulum]

174. KLMA_10169_ERNG_FLIII_NG_Rot2p_complex ER Glycan trimming III
   H2O[endoplasmic reticulum] + KLMA_10169_G1M9 [endoplasmic reticulum] => D-glucose[endoplasmic reticulum] + KLMA_10169_M9 [endoplasmic reticulum]

175. KLMA_10169_ERNG_FLIV_NG_Mns1p_complex ER demanosylation I
   H2O[endoplasmic reticulum] + KLMA_10169_M9 [endoplasmic reticulum] => D-mannose [endoplasmic reticulum] + KLMA_10169_M8 [endoplasmic reticulum]

176. KLMA_10169_M8_COPII_TransM_ERGL1B_sec_Sec12p_Sar1p_Sec23p_Sec24p_Bet1p_Bos1p_complex Pre budding complex forming for soluble proteins
   H2O[endoplasmic reticulum] + GTP [endoplasmic reticulum] + KLMA_10169_M8 [endoplasmic reticulum] => H+[endoplasmic reticulum] + GDP [endoplasmic reticulum] + phosphate [endoplasmic reticulum] + KLMA_10169_M8_COP_coated [endoplasmic reticulum]

177. KLMA_10169_M8_COPII_common_ERGLA_Sec12p_Sar1p_Sec23p_Sec24p_Erv29p COPII formation
   KLMA_10169_M8_COP_coated [endoplasmic reticulum] => KLMA 10169 M8 COP coated [cytoplasm]

178. KLMA_10169_M8_COPII_common_ERGLA_Ypt1p_Uso1p_bug1p_Bet3p_Bet5p_Trs20p_Trs23p_Trs31p_Trs33p COPII fusion
   H2O [cytoplasm] + GTP [cytoplasm] + KLMA 10169 M8 COP coated [cytoplasm] => H+ [cytoplasm] + phosphate [cytoplasm] + GDP [cytoplasm] + KLMA 10169 M8[Golgi] [Golgi]

179. KLMA 10169 M9 ERAD misfold sec Kar2p complex
   8 H2O[endoplasmic reticulum] + 8 ATP [endoplasmic reticulum] + KLMA_10169_M9 [endoplasmic reticulum] => 8 H+[endoplasmic reticulum] + 8 phosphate [endoplasmic reticulum] + 8 ADP [endoplasmic reticulum] + KLMA_10169_M9_misf [endoplasmic reticulum]

180. KLMA_10169_M9_ER demanosylation_s_ERAD3A_sec_Mns1p_complex
   H2O[endoplasmic reticulum] + KLMA_10169_M9_misf_G1 [endoplasmic reticulum] => D-mannose [endoplasmic reticulum] + KLMA_10169_M9_misf_G2 [endoplasmic reticulum]

181. KLMA_10169_M9_ERNG_FL_NG_Htm1p_Pdi1P complex ER demanosylation
   H2O[endoplasmic reticulum] + KLMA_10169_M9_misf_G2 [endoplasmic reticulum] => D-mannose [endoplasmic reticulum] + KLMA_10169_M9_misf_G3 [endoplasmic reticulum]

182. KLMA 10169 M9 cycle accumulation sec acc kar2p complex
   80 H2O[endoplasmic reticulum] + 80 ATP [endoplasmic reticulum] + KLMA_10169_M9_misf2 [endoplasmic reticulum] => 80 H+[endoplasmic reticulum] + 80 phosphate [endoplasmic reticulum] + 80 ADP [endoplasmic reticulum] + KLMA_10169_M9_misfolding_acc [endoplasmic reticulum]

183. KLMA 10196 ERAD misfold sec Kar2p complex
   9 H2O[endoplasmic reticulum] + 9 ATP [endoplasmic reticulum] + KLMA_10196 [endoplasmic reticulum] => 9 H+[endoplasmic reticulum] + 9 phosphate [endoplasmic reticulum] + 9 ADP [endoplasmic reticulum] + KLMA_10196_misf [endoplasmic reticulum]

184. KLMA 10196 cycle accumulation sec acc kar2p complex
   90 H2O[endoplasmic reticulum] + 90 ATP [endoplasmic reticulum] + KLMA_10196_misf2 [endoplasmic reticulum] => 90 H+[endoplasmic reticulum] + 90 phosphate [endoplasmic reticulum] + 90 ADP [endoplasmic reticulum] + KLMA_10196_misfolding_acc [endoplasmic reticulum]

185. KLMA_10196_COPII_TransM_ERGL1B_sec_Sec12p_Sar1p_Sec23p_Sec24p_Bet1p_Bos1p_complex Pre budding complex forming for soluble proteins
   H2O[endoplasmic reticulum] + GTP [endoplasmic reticulum] + KLMA_10196 [endoplasmic reticulum] => H+[endoplasmic reticulum] + GDP [endoplasmic reticulum] + phosphate [endoplasmic reticulum] + KLMA_10196_COP_coated [endoplasmic reticulum]

186. KLMA_10196_COPII_common_ERGLA_Sec12p_Sar1p_Sec23p_Sec24p_Erv29p COPII formation
   KLMA_10196_COP_coated [endoplasmic reticulum] => KLMA 10196 COP coated [cytoplasm]

187. KLMA_10196_COPII_common_ERGLA_Ypt1p_Uso1p_bug1p_Bet3p_Bet5p_Trs20p_Trs23p_Trs31p_Trs33p COPII fusion
   H2O [cytoplasm] + GTP [cytoplasm] + KLMA 10196 COP coated [cytoplasm] => H+ [cytoplasm] + phosphate [cytoplasm] + GDP [cytoplasm] + KLMA_10196[Golgi] [Golgi]

188. KLMA 10216 OG M1 ERAD misfold sec Kar2p complex
   14 H2O[endoplasmic reticulum] + 14 ATP [endoplasmic reticulum] + KLMA_10216_OG_M1 [endoplasmic reticulum] => 14 H+[endoplasmic reticulum] + 14 phosphate [endoplasmic reticulum] + 14 ADP [endoplasmic reticulum] + KLMA_10216_OG_M1_misf [endoplasmic reticulum]

189. KLMA_10260_GPI_GPI transfer using sugar and lipid dispatched from misfolded GPI protein_GPIR_complex
   6-O-2-O-alpha-D-mannosyl-(1-2)-{alpha-D-mannosyl-2-O-((2-aminoethyl)phosphoryl)-(1-2)-alpha-D-mannosyl-(1-6)-2-O-((2-aminoethyl)phosphoryl)-alpha-D-mannosyl-(1-4)-alpha-D-glucosaminyl}-O-inositol-P-ceramide C (C26) [endoplasmic reticulum] + KLMA_10260 [endoplasmic reticulum] => H2O[endoplasmic reticulum] + KLMA_10260_GPI_G6 [endoplasmic reticulum]

190. KLMA_10260_GPI_G6_ERNG_NG_OSTC_complex ER N-glycosylation
   14 Glucose(3)Mannose(9)GlucoseNAc(2)-PP-dolichol [endoplasmic reticulum] + KLMA_10260_GPI_G6 [endoplasmic reticulum] => 14 dolichyl phosphate[endoplasmic reticulum] + KLMA_10260_GPI_G6_G3M9 [endoplasmic reticulum]

191. KLMA_10260_GPI_G6_ERNG_FLI_NG_Cwh41p_complex ER Glycan trimming I
   14 H2O[endoplasmic reticulum] + KLMA_10260_GPI_G6_G3M9 [endoplasmic reticulum] => 14 D-glucose[endoplasmic reticulum] + KLMA_10260_GPI_G6_G2M9 [endoplasmic reticulum]

192. KLMA_10260_GPI_G6_ERNG_FLII_NG_Rot2p_complex ER Glycan trimming II
   14 H2O[endoplasmic reticulum] + KLMA_10260_GPI_G6_G2M9 [endoplasmic reticulum] => 14 D-glucose[endoplasmic reticulum] + KLMA_10260_GPI_G6_G1M9 [endoplasmic reticulum]

193. KLMA_10260_GPI_G6_ERNG_FLIII_NG_Rot2p_complex ER Glycan trimming III
   14 H2O[endoplasmic reticulum] + KLMA_10260_GPI_G6_G1M9 [endoplasmic reticulum] => 14 D-glucose[endoplasmic reticulum] + KLMA_10260_GPI_G6_M9 [endoplasmic reticulum]

194. KLMA_10260_GPI_G6_ERNG_FLIV_NG_Mns1p_complex ER demanosylation I
   14 H2O[endoplasmic reticulum] + KLMA_10260_GPI_G6_M9 [endoplasmic reticulum] => 14 D-mannose [endoplasmic reticulum] + KLMA_10260_GPI_G6_M8 [endoplasmic reticulum]

195. KLMA_10260_GPI_G6_M8_COPII_GPI_ERGL1C_sec_Sec12p_Sar1p_Sec23p_Sec24p_Emp24p_Erp1p_Erp2p_Erv25p_Bos1p_Bet1p_complex Pre budding complex forming for GPI-anchored proteins
   H2O[endoplasmic reticulum] + GTP [endoplasmic reticulum] + KLMA_10260_GPI_G6_M8 [endoplasmic reticulum] => H+[endoplasmic reticulum] + GDP [endoplasmic reticulum] + phosphate [endoplasmic reticulum] + KLMA_10260_GPI_G6_M8_GPI_G1_COP [endoplasmic reticulum]

196. KLMA_10260_GPI_G6_M8_COPII_GPI_ERGLB_Sec13p_Sec31p_Sec16p_Sed4p_Sec5p_Sec17p COPII formation
   KLMA_10260_GPI_G6_M8_GPI_G1_COP [endoplasmic reticulum] => KLMA 10260 GPI G6 M8 GPI G2 COP [cytoplasm]

197. KLMA_10260_GPI_G6_M8_COPII_GPI_ERGLB_Ypt1p_Uso1p_bug1p_Bet3p_Bet5p_Trs20p_Trs23p_Trs31p_Trs33p COPII fusion
   H2O [cytoplasm] + GTP [cytoplasm] + KLMA 10260 GPI G6 M8 GPI G2 COP [cytoplasm] => H+ [cytoplasm] + phosphate [cytoplasm] + GDP [cytoplasm] + KLMA 10260 GPI G6 M8[Golgi] [Golgi]

198. KLMA 10260 GPI G6 M9 ERAD misfold sec Kar2p complex
   16 H2O[endoplasmic reticulum] + 16 ATP [endoplasmic reticulum] + KLMA_10260_GPI_G6_M9 [endoplasmic reticulum] => 16 H+[endoplasmic reticulum] + 16 phosphate [endoplasmic reticulum] + 16 ADP [endoplasmic reticulum] + KLMA_10260_GPI_G6_M9_misf [endoplasmic reticulum]

199. Simple dolichyl phosphate diffusion
   dolichyl phosphate [cytoplasm] <=> dolichyl phosphate[endoplasmic reticulum]

200. Dolichol-P-Man dependent alpha(1-3) mannosyltransferase
   Mannose(5)GlucoseNAc(2)-PP-dolichol [endoplasmic reticulum] + dolichyl D-mannosyl phosphate [endoplasmic reticulum] <=> dolichyl phosphate[endoplasmic reticulum] + Mannose(6)GlucoseNAc(2)-PP-dolichol [endoplasmic reticulum]

201. alpha-1,2-mannosyltransferase
   dolichyl D-mannosyl phosphate [endoplasmic reticulum] + Mannose(6)GlucoseNAc(2)-PP-dolichol [endoplasmic reticulum] <=> dolichyl phosphate[endoplasmic reticulum] + Mannose(7)GlucoseNAc(2)-PP-dolichol [endoplasmic reticulum]

202. alpha-1,6-mannosyltransferase
   dolichyl D-mannosyl phosphate [endoplasmic reticulum] + Mannose(7)GlucoseNAc(2)-PP-dolichol [endoplasmic reticulum] <=> dolichyl phosphate[endoplasmic reticulum] + Mannose(8)GlucoseNAc(2)-PP-dolichol [endoplasmic reticulum]

203. alpha-1,2-mannosyltransferase
   dolichyl D-mannosyl phosphate [endoplasmic reticulum] + Mannose(8)GlucoseNAc(2)-PP-dolichol [endoplasmic reticulum] <=> dolichyl phosphate[endoplasmic reticulum] + Mannose(9)GlucoseNAc(2)-PP-dolichol [endoplasmic reticulum]

204. glucosyltransferase
   dolichyl beta-D-glucosyl phosphate[endoplasmic reticulum] + Mannose(9)GlucoseNAc(2)-PP-dolichol [endoplasmic reticulum] => dolichyl phosphate[endoplasmic reticulum] + GlucoseMannose(9)GlucoseNAc(2)-PP-dolichol [endoplasmic reticulum]

205. alpha-1,3-glucosyltransferase
   dolichyl beta-D-glucosyl phosphate[endoplasmic reticulum] + GlucoseMannose(9)GlucoseNAc(2)-PP-dolichol [endoplasmic reticulum] => dolichyl phosphate[endoplasmic reticulum] + Glucose(2)Mannose(9)GlucoseNAc(2)-PP-dolichol [endoplasmic reticulum]

206. alpha-1,2-glucosyltransferase
   dolichyl beta-D-glucosyl phosphate[endoplasmic reticulum] + Glucose(2)Mannose(9)GlucoseNAc(2)-PP-dolichol [endoplasmic reticulum] => dolichyl phosphate[endoplasmic reticulum] + Glucose(3)Mannose(9)GlucoseNAc(2)-PP-dolichol [endoplasmic reticulum]

207. KLMA_10009_ERNG_NG_OSTC_complex ER N-glycosylation
   Glucose(3)Mannose(9)GlucoseNAc(2)-PP-dolichol [endoplasmic reticulum] + KLMA_10009 [endoplasmic reticulum] => dolichyl phosphate[endoplasmic reticulum] + KLMA_10009_G3M9 [endoplasmic reticulum]

208. KLMA_10053_ERNG_NG_OSTC_complex ER N-glycosylation
   3 Glucose(3)Mannose(9)GlucoseNAc(2)-PP-dolichol [endoplasmic reticulum] + KLMA_10053 [endoplasmic reticulum] => 3 dolichyl phosphate[endoplasmic reticulum] + KLMA_10053_G3M9 [endoplasmic reticulum]

209. KLMA_10078_OG_M1_ERNG_NG_OSTC_complex ER N-glycosylation
   2 Glucose(3)Mannose(9)GlucoseNAc(2)-PP-dolichol [endoplasmic reticulum] + KLMA_10078_OG_M1 [endoplasmic reticulum] => 2 dolichyl phosphate[endoplasmic reticulum] + KLMA_10078_OG_M1_G3M9 [endoplasmic reticulum]

210. KLMA_10169_ERNG_NG_OSTC_complex ER N-glycosylation
   Glucose(3)Mannose(9)GlucoseNAc(2)-PP-dolichol [endoplasmic reticulum] + KLMA_10169 [endoplasmic reticulum] => dolichyl phosphate[endoplasmic reticulum] + KLMA_10169_G3M9 [endoplasmic reticulum]

211. KLMA_10231_OG_M1_ERNG_NG_OSTC_complex ER N-glycosylation
   4 Glucose(3)Mannose(9)GlucoseNAc(2)-PP-dolichol [endoplasmic reticulum] + KLMA_10231_OG_M1 [endoplasmic reticulum] => 4 dolichyl phosphate[endoplasmic reticulum] + KLMA_10231_OG_M1_G3M9 [endoplasmic reticulum]

212. KLMA_10231_OG_M1_ERNG_FLI_NG_Cwh41p_complex ER Glycan trimming I
   4 H2O[endoplasmic reticulum] + KLMA_10231_OG_M1_G3M9 [endoplasmic reticulum] => 4 D-glucose[endoplasmic reticulum] + KLMA_10231_OG_M1_G2M9 [endoplasmic reticulum]

213. KLMA_10231_OG_M1_ERNG_FLII_NG_Rot2p_complex ER Glycan trimming II
   4 H2O[endoplasmic reticulum] + KLMA_10231_OG_M1_G2M9 [endoplasmic reticulum] => 4 D-glucose[endoplasmic reticulum] + KLMA_10231_OG_M1_G1M9 [endoplasmic reticulum]

214. KLMA_10231_OG_M1_ERNG_FLIII_NG_Rot2p_complex ER Glycan trimming III
   4 H2O[endoplasmic reticulum] + KLMA_10231_OG_M1_G1M9 [endoplasmic reticulum] => 4 D-glucose[endoplasmic reticulum] + KLMA_10231_OG_M1_M9 [endoplasmic reticulum]

215. KLMA_10231_OG_M1_ERNG_FLIV_NG_Mns1p_complex ER demanosylation I
   4 H2O[endoplasmic reticulum] + KLMA_10231_OG_M1_M9 [endoplasmic reticulum] => 4 D-mannose [endoplasmic reticulum] + KLMA_10231_OG_M1_M8 [endoplasmic reticulum]

216. KLMA_10231_OG_M1_M8_s_COPII_normal_ERGL1A_sec_Sec12p_Sar1p_Sec23p_Sec24p_Erv29p_Bet1p_Bos1p_complex Pre budding complex forming for soluble proteins
   H2O[endoplasmic reticulum] + GTP [endoplasmic reticulum] + KLMA_10231_OG_M1_M8 [endoplasmic reticulum] => H+[endoplasmic reticulum] + GDP [endoplasmic reticulum] + phosphate [endoplasmic reticulum] + KLMA_10231_OG_M1_M8_COP_coated [endoplasmic reticulum]

217. KLMA_10231_OG_M1_M8_COPII_common_ERGLA_Sec12p_Sar1p_Sec23p_Sec24p_Erv29p COPII formation
   KLMA_10231_OG_M1_M8_COP_coated [endoplasmic reticulum] => KLMA 10231 OG M1 M8 COP coated [cytoplasm]

218. KLMA_10231_OG_M1_M8_COPII_common_ERGLA_Ypt1p_Uso1p_bug1p_Bet3p_Bet5p_Trs20p_Trs23p_Trs31p_Trs33p COPII fusion
   H2O [cytoplasm] + GTP [cytoplasm] + KLMA 10231 OG M1 M8 COP coated [cytoplasm] => H+ [cytoplasm] + phosphate [cytoplasm] + GDP [cytoplasm] + KLMA 10231 OG M1 M8[Golgi] [Golgi]

219. KLMA 10231 OG M1 M9 ERAD misfold sec Kar2p complex
   15 H2O[endoplasmic reticulum] + 15 ATP [endoplasmic reticulum] + KLMA_10231_OG_M1_M9 [endoplasmic reticulum] => 15 H+[endoplasmic reticulum] + 15 phosphate [endoplasmic reticulum] + 15 ADP [endoplasmic reticulum] + KLMA_10231_OG_M1_M9_misf [endoplasmic reticulum]

220. KLMA_10234_ERNG_NG_OSTC_complex ER N-glycosylation
   Glucose(3)Mannose(9)GlucoseNAc(2)-PP-dolichol [endoplasmic reticulum] + KLMA_10234 [endoplasmic reticulum] => dolichyl phosphate[endoplasmic reticulum] + KLMA_10234_G3M9 [endoplasmic reticulum]

221. KLMA_10234_ERNG_FLI_NG_Cwh41p_complex ER Glycan trimming I
   H2O[endoplasmic reticulum] + KLMA_10234_G3M9 [endoplasmic reticulum] => D-glucose[endoplasmic reticulum] + KLMA_10234_G2M9 [endoplasmic reticulum]

222. KLMA_10234_ERNG_FLII_NG_Rot2p_complex ER Glycan trimming II
   H2O[endoplasmic reticulum] + KLMA_10234_G2M9 [endoplasmic reticulum] => D-glucose[endoplasmic reticulum] + KLMA_10234_G1M9 [endoplasmic reticulum]

223. KLMA_10234_ERNG_FLIII_NG_Rot2p_complex ER Glycan trimming III
   H2O[endoplasmic reticulum] + KLMA_10234_G1M9 [endoplasmic reticulum] => D-glucose[endoplasmic reticulum] + KLMA_10234_M9 [endoplasmic reticulum]

224. KLMA_10234_ERNG_FLIV_NG_Mns1p_complex ER demanosylation I
   H2O[endoplasmic reticulum] + KLMA_10234_M9 [endoplasmic reticulum] => D-mannose [endoplasmic reticulum] + KLMA_10234_M8 [endoplasmic reticulum]

225. KLMA_10234_M8_s_COPII_normal_ERGL1A_sec_Sec12p_Sar1p_Sec23p_Sec24p_Erv29p_Bet1p_Bos1p_complex Pre budding complex forming for soluble proteins
   H2O[endoplasmic reticulum] + GTP [endoplasmic reticulum] + KLMA_10234_M8 [endoplasmic reticulum] => H+[endoplasmic reticulum] + GDP [endoplasmic reticulum] + phosphate [endoplasmic reticulum] + KLMA_10234_M8_COP_coated [endoplasmic reticulum]

226. KLMA_10234_M8_COPII_common_ERGLA_Sec12p_Sar1p_Sec23p_Sec24p_Erv29p COPII formation
   KLMA_10234_M8_COP_coated [endoplasmic reticulum] => KLMA 10234 M8 COP coated [cytoplasm]

227. KLMA_10234_M8_COPII_common_ERGLA_Ypt1p_Uso1p_bug1p_Bet3p_Bet5p_Trs20p_Trs23p_Trs31p_Trs33p COPII fusion
   H2O [cytoplasm] + GTP [cytoplasm] + KLMA 10234 M8 COP coated [cytoplasm] => H+ [cytoplasm] + phosphate [cytoplasm] + GDP [cytoplasm] + KLMA 10234 M8[Golgi] [Golgi]

228. KLMA 10234 M9 ERAD misfold sec Kar2p complex
   11 H2O[endoplasmic reticulum] + 11 ATP [endoplasmic reticulum] + KLMA_10234_M9 [endoplasmic reticulum] => 11 H+[endoplasmic reticulum] + 11 phosphate [endoplasmic reticulum] + 11 ADP [endoplasmic reticulum] + KLMA_10234_M9_misf [endoplasmic reticulum]

229. KLMA_10257_ERNG_NG_OSTC_complex ER N-glycosylation
   2 Glucose(3)Mannose(9)GlucoseNAc(2)-PP-dolichol [endoplasmic reticulum] + KLMA_10257 [endoplasmic reticulum] => 2 dolichyl phosphate[endoplasmic reticulum] + KLMA_10257_G3M9 [endoplasmic reticulum]

230. KLMA_10257_ERNG_FLI_NG_Cwh41p_complex ER Glycan trimming I
   2 H2O[endoplasmic reticulum] + KLMA_10257_G3M9 [endoplasmic reticulum] => 2 D-glucose[endoplasmic reticulum] + KLMA_10257_G2M9 [endoplasmic reticulum]

231. KLMA_10257_ERNG_FLII_NG_Rot2p_complex ER Glycan trimming II
   2 H2O[endoplasmic reticulum] + KLMA_10257_G2M9 [endoplasmic reticulum] => 2 D-glucose[endoplasmic reticulum] + KLMA_10257_G1M9 [endoplasmic reticulum]

232. KLMA_10257_ERNG_FLIII_NG_Rot2p_complex ER Glycan trimming III
   2 H2O[endoplasmic reticulum] + KLMA_10257_G1M9 [endoplasmic reticulum] => 2 D-glucose[endoplasmic reticulum] + KLMA_10257_M9 [endoplasmic reticulum]

233. KLMA_10257_ERNG_FLIV_NG_Mns1p_complex ER demanosylation I
   2 H2O[endoplasmic reticulum] + KLMA_10257_M9 [endoplasmic reticulum] => 2 D-mannose [endoplasmic reticulum] + KLMA_10257_M8 [endoplasmic reticulum]

234. KLMA_10257_M8_COPII_TransM_ERGL1B_sec_Sec12p_Sar1p_Sec23p_Sec24p_Bet1p_Bos1p_complex Pre budding complex forming for soluble proteins
   H2O[endoplasmic reticulum] + GTP [endoplasmic reticulum] + KLMA_10257_M8 [endoplasmic reticulum] => H+[endoplasmic reticulum] + GDP [endoplasmic reticulum] + phosphate [endoplasmic reticulum] + KLMA_10257_M8_COP_coated [endoplasmic reticulum]

235. KLMA_10257_M8_COPII_common_ERGLA_Sec12p_Sar1p_Sec23p_Sec24p_Erv29p COPII formation
   KLMA_10257_M8_COP_coated [endoplasmic reticulum] => KLMA 10257 M8 COP coated [cytoplasm]

236. KLMA_10257_M8_COPII_common_ERGLA_Ypt1p_Uso1p_bug1p_Bet3p_Bet5p_Trs20p_Trs23p_Trs31p_Trs33p COPII fusion
   H2O [cytoplasm] + GTP [cytoplasm] + KLMA 10257 M8 COP coated [cytoplasm] => H+ [cytoplasm] + phosphate [cytoplasm] + GDP [cytoplasm] + KLMA 10257 M8[Golgi] [Golgi]

237. KLMA 10257 M9 ERAD misfold sec Kar2p complex
   13 H2O[endoplasmic reticulum] + 13 ATP [endoplasmic reticulum] + KLMA_10257_M9 [endoplasmic reticulum] => 13 H+[endoplasmic reticulum] + 13 phosphate [endoplasmic reticulum] + 13 ADP [endoplasmic reticulum] + KLMA_10257_M9_misf [endoplasmic reticulum]

238. KLMA_10289_OG_M1_ERNG_NG_OSTC_complex ER N-glycosylation
   6 Glucose(3)Mannose(9)GlucoseNAc(2)-PP-dolichol [endoplasmic reticulum] + KLMA_10289_OG_M1 [endoplasmic reticulum] => 6 dolichyl phosphate[endoplasmic reticulum] + KLMA_10289_OG_M1_G3M9 [endoplasmic reticulum]

239. KLMA_10289_OG_M1_ERNG_FLI_NG_Cwh41p_complex ER Glycan trimming I
   6 H2O[endoplasmic reticulum] + KLMA_10289_OG_M1_G3M9 [endoplasmic reticulum] => 6 D-glucose[endoplasmic reticulum] + KLMA_10289_OG_M1_G2M9 [endoplasmic reticulum]

240. KLMA_10289_OG_M1_ERNG_FLII_NG_Rot2p_complex ER Glycan trimming II
   6 H2O[endoplasmic reticulum] + KLMA_10289_OG_M1_G2M9 [endoplasmic reticulum] => 6 D-glucose[endoplasmic reticulum] + KLMA_10289_OG_M1_G1M9 [endoplasmic reticulum]

241. KLMA_10289_OG_M1_ERNG_FLIII_NG_Rot2p_complex ER Glycan trimming III
   6 H2O[endoplasmic reticulum] + KLMA_10289_OG_M1_G1M9 [endoplasmic reticulum] => 6 D-glucose[endoplasmic reticulum] + KLMA_10289_OG_M1_M9 [endoplasmic reticulum]

242. KLMA_10289_OG_M1_ERNG_FLIV_NG_Mns1p_complex ER demanosylation I
   6 H2O[endoplasmic reticulum] + KLMA_10289_OG_M1_M9 [endoplasmic reticulum] => 6 D-mannose [endoplasmic reticulum] + KLMA_10289_OG_M1_M8 [endoplasmic reticulum]

243. KLMA_10289_OG_M1_M8_COPII_TransM_ERGL1B_sec_Sec12p_Sar1p_Sec23p_Sec24p_Bet1p_Bos1p_complex Pre budding complex forming for soluble proteins
   H2O[endoplasmic reticulum] + GTP [endoplasmic reticulum] + KLMA_10289_OG_M1_M8 [endoplasmic reticulum] => H+[endoplasmic reticulum] + GDP [endoplasmic reticulum] + phosphate [endoplasmic reticulum] + KLMA_10289_OG_M1_M8_COP_coated [endoplasmic reticulum]

244. KLMA_10289_OG_M1_M8_COPII_common_ERGLA_Sec12p_Sar1p_Sec23p_Sec24p_Erv29p COPII formation
   KLMA_10289_OG_M1_M8_COP_coated [endoplasmic reticulum] => KLMA 10289 OG M1 M8 COP coated [cytoplasm]

245. KLMA_10289_OG_M1_M8_COPII_common_ERGLA_Ypt1p_Uso1p_bug1p_Bet3p_Bet5p_Trs20p_Trs23p_Trs31p_Trs33p COPII fusion
   H2O [cytoplasm] + GTP [cytoplasm] + KLMA 10289 OG M1 M8 COP coated [cytoplasm] => H+ [cytoplasm] + phosphate [cytoplasm] + GDP [cytoplasm] + KLMA 10289 OG M1 M8[Golgi] [Golgi]

246. KLMA 10289 OG M1 M9 ERAD misfold sec Kar2p complex
   13 H2O[endoplasmic reticulum] + 13 ATP [endoplasmic reticulum] + KLMA_10289_OG_M1_M9 [endoplasmic reticulum] => 13 H+[endoplasmic reticulum] + 13 phosphate [endoplasmic reticulum] + 13 ADP [endoplasmic reticulum] + KLMA_10289_OG_M1_M9_misf [endoplasmic reticulum]

247. KLMA_10295_ERNG_NG_OSTC_complex ER N-glycosylation
   2 Glucose(3)Mannose(9)GlucoseNAc(2)-PP-dolichol [endoplasmic reticulum] + KLMA_10295 [endoplasmic reticulum] => 2 dolichyl phosphate[endoplasmic reticulum] + KLMA_10295_G3M9 [endoplasmic reticulum]

248. KLMA_10295_ERNG_FLI_NG_Cwh41p_complex ER Glycan trimming I
   2 H2O[endoplasmic reticulum] + KLMA_10295_G3M9 [endoplasmic reticulum] => 2 D-glucose[endoplasmic reticulum] + KLMA_10295_G2M9 [endoplasmic reticulum]

249. KLMA_10295_ERNG_FLII_NG_Rot2p_complex ER Glycan trimming II
   2 H2O[endoplasmic reticulum] + KLMA_10295_G2M9 [endoplasmic reticulum] => 2 D-glucose[endoplasmic reticulum] + KLMA_10295_G1M9 [endoplasmic reticulum]

250. KLMA_10295_ERNG_FLIII_NG_Rot2p_complex ER Glycan trimming III
   2 H2O[endoplasmic reticulum] + KLMA_10295_G1M9 [endoplasmic reticulum] => 2 D-glucose[endoplasmic reticulum] + KLMA_10295_M9 [endoplasmic reticulum]

251. KLMA_10295_ERNG_FLIV_NG_Mns1p_complex ER demanosylation I
   2 H2O[endoplasmic reticulum] + KLMA_10295_M9 [endoplasmic reticulum] => 2 D-mannose [endoplasmic reticulum] + KLMA_10295_M8 [endoplasmic reticulum]

252. KLMA_10295_M8_COPII_TransM_ERGL1B_sec_Sec12p_Sar1p_Sec23p_Sec24p_Bet1p_Bos1p_complex Pre budding complex forming for soluble proteins
   H2O[endoplasmic reticulum] + GTP [endoplasmic reticulum] + KLMA_10295_M8 [endoplasmic reticulum] => H+[endoplasmic reticulum] + GDP [endoplasmic reticulum] + phosphate [endoplasmic reticulum] + KLMA_10295_M8_COP_coated [endoplasmic reticulum]

253. KLMA_10295_M8_COPII_common_ERGLA_Sec12p_Sar1p_Sec23p_Sec24p_Erv29p COPII formation
   KLMA_10295_M8_COP_coated [endoplasmic reticulum] => KLMA 10295 M8 COP coated [cytoplasm]

254. KLMA_10295_M8_COPII_common_ERGLA_Ypt1p_Uso1p_bug1p_Bet3p_Bet5p_Trs20p_Trs23p_Trs31p_Trs33p COPII fusion
   H2O [cytoplasm] + GTP [cytoplasm] + KLMA 10295 M8 COP coated [cytoplasm] => H+ [cytoplasm] + phosphate [cytoplasm] + GDP [cytoplasm] + KLMA 10295 M8[Golgi] [Golgi]

255. KLMA 10295 M9 ERAD misfold sec Kar2p complex
   12 H2O[endoplasmic reticulum] + 12 ATP [endoplasmic reticulum] + KLMA_10295_M9 [endoplasmic reticulum] => 12 H+[endoplasmic reticulum] + 12 phosphate [endoplasmic reticulum] + 12 ADP [endoplasmic reticulum] + KLMA_10295_M9_misf [endoplasmic reticulum]

256. KLMA_10298_OG_M1_ERNG_NG_OSTC_complex ER N-glycosylation
   Glucose(3)Mannose(9)GlucoseNAc(2)-PP-dolichol [endoplasmic reticulum] + KLMA_10298_OG_M1 [endoplasmic reticulum] => dolichyl phosphate[endoplasmic reticulum] + KLMA_10298_OG_M1_G3M9 [endoplasmic reticulum]

257. KLMA_10298_OG_M1_ERNG_FLI_NG_Cwh41p_complex ER Glycan trimming I
   H2O[endoplasmic reticulum] + KLMA_10298_OG_M1_G3M9 [endoplasmic reticulum] => D-glucose[endoplasmic reticulum] + KLMA_10298_OG_M1_G2M9 [endoplasmic reticulum]

258. KLMA_10298_OG_M1_ERNG_FLII_NG_Rot2p_complex ER Glycan trimming II
   H2O[endoplasmic reticulum] + KLMA_10298_OG_M1_G2M9 [endoplasmic reticulum] => D-glucose[endoplasmic reticulum] + KLMA_10298_OG_M1_G1M9 [endoplasmic reticulum]

259. KLMA_10298_OG_M1_ERNG_FLIII_NG_Rot2p_complex ER Glycan trimming III
   H2O[endoplasmic reticulum] + KLMA_10298_OG_M1_G1M9 [endoplasmic reticulum] => D-glucose[endoplasmic reticulum] + KLMA_10298_OG_M1_M9 [endoplasmic reticulum]

260. KLMA_10298_OG_M1_ERNG_FLIV_NG_Mns1p_complex ER demanosylation I
   H2O[endoplasmic reticulum] + KLMA_10298_OG_M1_M9 [endoplasmic reticulum] => D-mannose [endoplasmic reticulum] + KLMA_10298_OG_M1_M8 [endoplasmic reticulum]

261. KLMA_10298_OG_M1_M8_COPII_TransM_ERGL1B_sec_Sec12p_Sar1p_Sec23p_Sec24p_Bet1p_Bos1p_complex Pre budding complex forming for soluble proteins
   H2O[endoplasmic reticulum] + GTP [endoplasmic reticulum] + KLMA_10298_OG_M1_M8 [endoplasmic reticulum] => H+[endoplasmic reticulum] + GDP [endoplasmic reticulum] + phosphate [endoplasmic reticulum] + KLMA_10298_OG_M1_M8_COP_coated [endoplasmic reticulum]

262. KLMA_10298_OG_M1_M8_COPII_common_ERGLA_Sec12p_Sar1p_Sec23p_Sec24p_Erv29p COPII formation
   KLMA_10298_OG_M1_M8_COP_coated [endoplasmic reticulum] => KLMA 10298 OG M1 M8 COP coated [cytoplasm]

263. KLMA_10298_OG_M1_M8_COPII_common_ERGLA_Ypt1p_Uso1p_bug1p_Bet3p_Bet5p_Trs20p_Trs23p_Trs31p_Trs33p COPII fusion
   H2O [cytoplasm] + GTP [cytoplasm] + KLMA 10298 OG M1 M8 COP coated [cytoplasm] => H+ [cytoplasm] + phosphate [cytoplasm] + GDP [cytoplasm] + KLMA 10298 OG M1 M8[Golgi] [Golgi]

264. KLMA 10298 OG M1 M9 ERAD misfold sec Kar2p complex
   13 H2O[endoplasmic reticulum] + 13 ATP [endoplasmic reticulum] + KLMA_10298_OG_M1_M9 [endoplasmic reticulum] => 13 H+[endoplasmic reticulum] + 13 phosphate [endoplasmic reticulum] + 13 ADP [endoplasmic reticulum] + KLMA_10298_OG_M1_M9_misf [endoplasmic reticulum]

265. KLMA_10311_OG_M1_ERNG_NG_OSTC_complex ER N-glycosylation
   Glucose(3)Mannose(9)GlucoseNAc(2)-PP-dolichol [endoplasmic reticulum] + KLMA_10311_OG_M1 [endoplasmic reticulum] => dolichyl phosphate[endoplasmic reticulum] + KLMA_10311_OG_M1_G3M9 [endoplasmic reticulum]

266. KLMA_10311_OG_M1_ERNG_FLI_NG_Cwh41p_complex ER Glycan trimming I
   H2O[endoplasmic reticulum] + KLMA_10311_OG_M1_G3M9 [endoplasmic reticulum] => D-glucose[endoplasmic reticulum] + KLMA_10311_OG_M1_G2M9 [endoplasmic reticulum]

267. KLMA_10311_OG_M1_ERNG_FLII_NG_Rot2p_complex ER Glycan trimming II
   H2O[endoplasmic reticulum] + KLMA_10311_OG_M1_G2M9 [endoplasmic reticulum] => D-glucose[endoplasmic reticulum] + KLMA_10311_OG_M1_G1M9 [endoplasmic reticulum]

268. KLMA_10311_OG_M1_ERNG_FLIII_NG_Rot2p_complex ER Glycan trimming III
   H2O[endoplasmic reticulum] + KLMA_10311_OG_M1_G1M9 [endoplasmic reticulum] => D-glucose[endoplasmic reticulum] + KLMA_10311_OG_M1_M9 [endoplasmic reticulum]

269. KLMA_10311_OG_M1_ERNG_FLIV_NG_Mns1p_complex ER demanosylation I
   H2O[endoplasmic reticulum] + KLMA_10311_OG_M1_M9 [endoplasmic reticulum] => D-mannose [endoplasmic reticulum] + KLMA_10311_OG_M1_M8 [endoplasmic reticulum]

270. KLMA_10311_OG_M1_M8_COPII_TransM_ERGL1B_sec_Sec12p_Sar1p_Sec23p_Sec24p_Bet1p_Bos1p_complex Pre budding complex forming for soluble proteins
   H2O[endoplasmic reticulum] + GTP [endoplasmic reticulum] + KLMA_10311_OG_M1_M8 [endoplasmic reticulum] => H+[endoplasmic reticulum] + GDP [endoplasmic reticulum] + phosphate [endoplasmic reticulum] + KLMA_10311_OG_M1_M8_COP_coated [endoplasmic reticulum]

271. KLMA_10311_OG_M1_M8_COPII_common_ERGLA_Sec12p_Sar1p_Sec23p_Sec24p_Erv29p COPII formation
   KLMA_10311_OG_M1_M8_COP_coated [endoplasmic reticulum] => KLMA 10311 OG M1 M8 COP coated [cytoplasm]

272. KLMA_10311_OG_M1_M8_COPII_common_ERGLA_Ypt1p_Uso1p_bug1p_Bet3p_Bet5p_Trs20p_Trs23p_Trs31p_Trs33p COPII fusion
   H2O [cytoplasm] + GTP [cytoplasm] + KLMA 10311 OG M1 M8 COP coated [cytoplasm] => H+ [cytoplasm] + phosphate [cytoplasm] + GDP [cytoplasm] + KLMA 10311 OG M1 M8[Golgi] [Golgi]

273. KLMA 10311 OG M1 M9 ERAD misfold sec Kar2p complex
   13 H2O[endoplasmic reticulum] + 13 ATP [endoplasmic reticulum] + KLMA_10311_OG_M1_M9 [endoplasmic reticulum] => 13 H+[endoplasmic reticulum] + 13 phosphate [endoplasmic reticulum] + 13 ADP [endoplasmic reticulum] + KLMA_10311_OG_M1_M9_misf [endoplasmic reticulum]

274. KLMA_10350_ERNG_NG_OSTC_complex ER N-glycosylation
   3 Glucose(3)Mannose(9)GlucoseNAc(2)-PP-dolichol [endoplasmic reticulum] + KLMA_10350 [endoplasmic reticulum] => 3 dolichyl phosphate[endoplasmic reticulum] + KLMA_10350_G3M9 [endoplasmic reticulum]

275. KLMA_10350_ERNG_FLI_NG_Cwh41p_complex ER Glycan trimming I
   3 H2O[endoplasmic reticulum] + KLMA_10350_G3M9 [endoplasmic reticulum] => 3 D-glucose[endoplasmic reticulum] + KLMA_10350_G2M9 [endoplasmic reticulum]

276. KLMA_10350_ERNG_FLII_NG_Rot2p_complex ER Glycan trimming II
   3 H2O[endoplasmic reticulum] + KLMA_10350_G2M9 [endoplasmic reticulum] => 3 D-glucose[endoplasmic reticulum] + KLMA_10350_G1M9 [endoplasmic reticulum]

277. KLMA_10350_ERNG_FLIII_NG_Rot2p_complex ER Glycan trimming III
   3 H2O[endoplasmic reticulum] + KLMA_10350_G1M9 [endoplasmic reticulum] => 3 D-glucose[endoplasmic reticulum] + KLMA_10350_M9 [endoplasmic reticulum]

278. KLMA_10350_ERNG_FLIV_NG_Mns1p_complex ER demanosylation I
   3 H2O[endoplasmic reticulum] + KLMA_10350_M9 [endoplasmic reticulum] => 3 D-mannose [endoplasmic reticulum] + KLMA_10350_M8 [endoplasmic reticulum]

279. KLMA_10350_M8_s_COPII_normal_ERGL1A_sec_Sec12p_Sar1p_Sec23p_Sec24p_Erv29p_Bet1p_Bos1p_complex Pre budding complex forming for soluble proteins
   H2O[endoplasmic reticulum] + GTP [endoplasmic reticulum] + KLMA_10350_M8 [endoplasmic reticulum] => H+[endoplasmic reticulum] + GDP [endoplasmic reticulum] + phosphate [endoplasmic reticulum] + KLMA_10350_M8_COP_coated [endoplasmic reticulum]

280. KLMA_10350_M8_COPII_common_ERGLA_Sec12p_Sar1p_Sec23p_Sec24p_Erv29p COPII formation
   KLMA_10350_M8_COP_coated [endoplasmic reticulum] => KLMA 10350 M8 COP coated [cytoplasm]

281. KLMA_10350_M8_COPII_common_ERGLA_Ypt1p_Uso1p_bug1p_Bet3p_Bet5p_Trs20p_Trs23p_Trs31p_Trs33p COPII fusion
   H2O [cytoplasm] + GTP [cytoplasm] + KLMA 10350 M8 COP coated [cytoplasm] => H+ [cytoplasm] + phosphate [cytoplasm] + GDP [cytoplasm] + KLMA 10350 M8[Golgi] [Golgi]

282. KLMA 10350 M9 ERAD misfold sec Kar2p complex
   11 H2O[endoplasmic reticulum] + 11 ATP [endoplasmic reticulum] + KLMA_10350_M9 [endoplasmic reticulum] => 11 H+[endoplasmic reticulum] + 11 phosphate [endoplasmic reticulum] + 11 ADP [endoplasmic reticulum] + KLMA_10350_M9_misf [endoplasmic reticulum]

283. KLMA_10370_OG_M1_ERNG_NG_OSTC_complex ER N-glycosylation
   2 Glucose(3)Mannose(9)GlucoseNAc(2)-PP-dolichol [endoplasmic reticulum] + KLMA_10370_OG_M1 [endoplasmic reticulum] => 2 dolichyl phosphate[endoplasmic reticulum] + KLMA_10370_OG_M1_G3M9 [endoplasmic reticulum]

284. KLMA_10370_OG_M1_ERNG_FLI_NG_Cwh41p_complex ER Glycan trimming I
   2 H2O[endoplasmic reticulum] + KLMA_10370_OG_M1_G3M9 [endoplasmic reticulum] => 2 D-glucose[endoplasmic reticulum] + KLMA_10370_OG_M1_G2M9 [endoplasmic reticulum]

285. KLMA_10370_OG_M1_ERNG_FLII_NG_Rot2p_complex ER Glycan trimming II
   2 H2O[endoplasmic reticulum] + KLMA_10370_OG_M1_G2M9 [endoplasmic reticulum] => 2 D-glucose[endoplasmic reticulum] + KLMA_10370_OG_M1_G1M9 [endoplasmic reticulum]

286. KLMA_10370_OG_M1_ERNG_FLIII_NG_Rot2p_complex ER Glycan trimming III
   2 H2O[endoplasmic reticulum] + KLMA_10370_OG_M1_G1M9 [endoplasmic reticulum] => 2 D-glucose[endoplasmic reticulum] + KLMA_10370_OG_M1_M9 [endoplasmic reticulum]

287. KLMA_10370_OG_M1_ERNG_FLIV_NG_Mns1p_complex ER demanosylation I
   2 H2O[endoplasmic reticulum] + KLMA_10370_OG_M1_M9 [endoplasmic reticulum] => 2 D-mannose [endoplasmic reticulum] + KLMA_10370_OG_M1_M8 [endoplasmic reticulum]

288. KLMA_10370_OG_M1_M8_COPII_TransM_ERGL1B_sec_Sec12p_Sar1p_Sec23p_Sec24p_Bet1p_Bos1p_complex Pre budding complex forming for soluble proteins
   H2O[endoplasmic reticulum] + GTP [endoplasmic reticulum] + KLMA_10370_OG_M1_M8 [endoplasmic reticulum] => H+[endoplasmic reticulum] + GDP [endoplasmic reticulum] + phosphate [endoplasmic reticulum] + KLMA_10370_OG_M1_M8_COP_coated [endoplasmic reticulum]

Subsystem: Transport